One subsystem of EMBL GEMs Mycoplasma arthritidis 158L3 1, a genome-scale metabolic model of Mycoplasma arthritidis 158L3 1: 3 reactions and 2 genes.
The model file names no subsystems; reactions are grouped by the subsystem or pathway that their identifiers have in BiGG, VMH, KEGG or MetaCyc, so a group may be only a fragment of its pathway.

- AMP + Inorganic triphosphate <=> ADP + Diphosphate in the cytosol. Adenylate kinase (Inorganic triphosphate) (EC 2.7.4.3), encoded by WP_012498236.1.
- ATP + Ammonium + UTP => ADP + CTP + 2 H+ + Phosphate in the cytosol. CTP synthase  NH3 (EC 6.3.4.2), encoded by WP_041914103.1.
- H+ + H2O + 5-Methylcytosine <=> Ammonium + Thymine in the cytosol. 5-Methylcytosine aminohydrolase (EC 3.5.4.1), no gene assigned.

Subsystem: Nucleotide Metabolism